Glycolysis / Gluconeogenesis in Lacticaseibacillus paracasei
Subsystem of Lactobacillus paracasei strain 1316.rep1_LPAR (Tjmoutinho/Lactobacillus), a genome-scale metabolic model of Lacticaseibacillus paracasei. It holds 22 reactions and 30 genes.
The model file names no subsystems; reactions are grouped by the subsystem or pathway that their identifiers have in BiGG, VMH, KEGG or MetaCyc, so a group may be only a fragment of its pathway.

- ATP + Oxaloacetate -> ADP + CO2 + Phosphoenolpyruvate in the cytosol. ATP:oxaloacetate carboxy-lyase (transphosphorylating;phosphoenolpyruvate-forming) (EC 4.1.1.49), encoded by 1597_._17_._peg_._283.
- Oxaloacetate + ITP <-> CO2 + Phosphoenolpyruvate + IDP in the cytosol. ITP:oxaloacetate carboxy-lyase (adding ITP; phosphoenolpyruvate-forming) (EC 4.1.1.32), encoded by 1597_._17_._peg_._665.
- ATP + Pyruvate <-> ADP + Phosphoenolpyruvate + H+ in the cytosol. ATP:pyruvate 2-O-phosphotransferase (EC 2.7.1.40), encoded by 1597_._17_._peg_._2123.
- 2-Phospho-D-glycerate <-> H2O + Phosphoenolpyruvate in the cytosol. 2-phospho-D-glycerate hydro-lyase (phosphoenolpyruvate-forming) (EC 4.2.1.11), encoded by 1597_._17_._peg_._2965.
- H2O + Salicin-6P -> beta-D-Glucose 6-phosphate + Saligenin in the cytosol. Salicin 6-phosphate glucohydrolase (EC 3.2.1.86), encoded by (1597_._17_._peg_._1537 or 1597_._17_._peg_._2552 or 1597_._17_._peg_._326 or 1597_._17_._peg_._527) or (1597_._17_._peg_._1537 or 1597_._17_._peg_._2552 or 1597_._17_._peg_._326 or 1597_._17_._peg_._527).
- beta-D-Glucose 6-phosphate <-> D-fructose-6-phosphate in the cytosol. beta-D-Glucose 6-phosphate ketol-isomerase (EC 5.3.1.9), encoded by 1597_._17_._peg_._2259 or 1597_._17_._peg_._2668.
- ATP + beta-D-Glucose <-> ADP + H+ + beta-D-Glucose 6-phosphate in the cytosol. ATP:beta-D-glucose 6-phosphotransferase (EC 2.7.1.1, 2.7.1.2), encoded by 1597_._17_._peg_._634.
- D-glucose-6-phosphate <-> beta-D-Glucose 6-phosphate in the cytosol. alpha-D-Glucose 6-phosphate ketol-isomerase (EC 5.1.3.15, 5.3.1.9), encoded by 1597_._17_._peg_._2259 or 1597_._17_._peg_._2668.
- NAD + Phosphate + Glyceraldehyde3-phosphate <-> NADH + H+ + 1,3-Bisphospho-D-glycerate in the cytosol. D-Glyceraldehyde-3-phosphate:NAD+ oxidoreductase(phosphorylating) (EC 1.2.1.12, 1.2.1.59), encoded by 1597_._17_._peg_._2968.
- ATP + 3-Phosphoglycerate <-> ADP + 1,3-Bisphospho-D-glycerate in the cytosol. ATP:3-phospho-D-glycerate 1-phosphotransferase (EC 2.7.2.3), encoded by 1597_._17_._peg_._2967.
- H+ + 1,3-Bisphospho-D-glycerate <-> DPG in the cytosol. 3-phospho-D-glycerate 1,2-phosphomutase (EC 5.4.2.1, 5.4.2.4), encoded by 1597_._17_._peg_._2527.
- Oxaloacetate + GTP -> CO2 + GDP + Phosphoenolpyruvate in the cytosol. GTP:oxaloacetate carboxy-lyase (adding GTP;phosphoenolpyruvate-forming) (EC 4.1.1.32), encoded by 1597_._17_._peg_._665.
- NAD + L-Lactate <-> NADH + Pyruvate + H+ in the cytosol. (S)-Lactate:NAD+ oxidoreductase (EC 1.1.1.27), encoded by (1597_._17_._peg_._1314 or 1597_._17_._peg_._1660 or 1597_._17_._peg_._2306 or 1597_._17_._peg_._372) or (1597_._17_._peg_._1314 or 1597_._17_._peg_._1660 or 1597_._17_._peg_._2306 or 1597_._17_._peg_._372).
- Pyruvate + TPP + H+ -> CO2 + 2-Hydroxyethyl-ThPP in the cytosol. pyruvate:thiamin diphosphate acetaldehydetransferase (decarboxylating) (EC 1.2.4.1, 2.2.1.6, 4.1.1.1), encoded by 1597_._17_._peg_._2199 or (1597_._17_._peg_._375 and 1597_._17_._peg_._376).
- Lipoamide + 2-Hydroxyethyl-ThPP <-> TPP + S-Acetyldihydrolipoamide in the cytosol. 2-(alpha-Hydroxyethyl)thiamine diphosphate:lipoamide (EC 1.2.4.1), encoded by 1597_._17_._peg_._375 and 1597_._17_._peg_._376.
- Acetyl-CoA + Dihydrolipoamide <-> CoA + S-Acetyldihydrolipoamide in the cytosol. acetyl-CoA:enzyme N6-(dihydrolipoyl)lysine S-acetyltransferase (EC 2.3.1.12), encoded by 1597_._17_._peg_._374.
- Glyceraldehyde3-phosphate <-> Glycerone-phosphate in the cytosol. D-glyceraldehyde-3-phosphate aldose-ketose-isomerase (EC 5.3.1.1), encoded by 1597_._17_._peg_._2966.
- H2O + Arbutin-6P -> Quinol + beta-D-Glucose 6-phosphate in the cytosol. Arbutin 6-phosphate glucohydrolase (EC 3.2.1.86), encoded by (1597_._17_._peg_._1537 or 1597_._17_._peg_._2552 or 1597_._17_._peg_._326 or 1597_._17_._peg_._527) or (1597_._17_._peg_._1537 or 1597_._17_._peg_._2552 or 1597_._17_._peg_._326 or 1597_._17_._peg_._527).
- 2-Phospho-D-glycerate <-> 3-Phosphoglycerate in the cytosol. 2-Phospho-D-glycerate 2,3-phosphomutase (EC 5.4.2.1, 5.4.2.11, 5.4.2.12), encoded by 1597_._17_._peg_._1105 or 1597_._17_._peg_._1476.
- NAD + Ethanol <-> NADH + H+ + Acetaldehyde in the cytosol. Ethanol:NAD+ oxidoreductase (EC 1.1.1.1, 1.1.1.71), encoded by (1597_._17_._peg_._1176 or 1597_._17_._peg_._849) or (1597_._17_._peg_._1176 or 1597_._17_._peg_._849).
- Glucose-1-phosphate <-> D-glucose-6-phosphate in the cytosol. alpha-D-Glucose 1-phosphate 1,6-phosphomutase (EC 5.4.2.2, 5.4.2.5), encoded by 1597_._17_._peg_._2952.
- D-Glucose <-> beta-D-Glucose in the cytosol. D-glucose 1-epimerase (EC 5.1.3.3), encoded by 1597_._17_._peg_._2597 or 1597_._17_._peg_._313.

Genes: 1597_._17_._peg_._283, 1597_._17_._peg_._375, 1597_._17_._peg_._376, 1597_._17_._peg_._665, 1597_._17_._peg_._2123, 1597_._17_._peg_._1537, 1597_._17_._peg_._2552, 1597_._17_._peg_._326, 1597_._17_._peg_._527, 1597_._17_._peg_._2968, 1597_._17_._peg_._2259, 1597_._17_._peg_._2668, 1597_._17_._peg_._1314, 1597_._17_._peg_._1660, 1597_._17_._peg_._2306, 1597_._17_._peg_._372, 1597_._17_._peg_._2966, 1597_._17_._peg_._374, 1597_._17_._peg_._634, 1597_._17_._peg_._2967, 1597_._17_._peg_._1105, 1597_._17_._peg_._1476, 1597_._17_._peg_._1176, 1597_._17_._peg_._849, 1597_._17_._peg_._2199, 1597_._17_._peg_._2965, 1597_._17_._peg_._2527, 1597_._17_._peg_._2952, 1597_._17_._peg_._2597, 1597_._17_._peg_._313